One subsystem of Path2Models BMID000000142091, a genome-scale metabolic model of Natronobacterium gregoryi (strain ATCC 43098 / CCM 3738 / NCIMB 2189 / SP2): 3 reactions and 3 genes.
The model assigns no subsystems; reactions are grouped by the KEGG pathway of their KEGG reaction, so a group may be only a fragment of its pathway. Arrows are two-way because the pipeline did not curate directions.

1. L-Valine:2-oxoglutarate aminotransferase, EC 2.6.1.42, 2.6.1.6
   3-methyl-2-oxobutanoate + L-glutamate <=> L-valine zwitterion + 2-oxoglutarate  (intracellular)
   Genes: NATGR_RS04455 or NATGR_RS11035 or NATGR_RS16295

2. L-Isoleucine:2-oxoglutarate aminotransferase, EC 2.6.1.42, 2.6.1.67
   2-oxoglutarate + L-isoleucine zwitterion <=> (S)-3-methyl-2-oxovalerate + L-glutamate  (intracellular)
   Genes: NATGR_RS04455 or NATGR_RS11035 or NATGR_RS16295

3. L-Leucine:2-oxoglutarate aminotransferase, EC 2.6.1.42, 2.6.1.6, 2.6.1.67
   4-methyl-2-oxopentanoate + L-glutamate <=> L-leucine zwitterion + 2-oxoglutarate  (intracellular)
   Genes: NATGR_RS04455 or NATGR_RS11035 or NATGR_RS16295

Genes: NATGR_RS04455, NATGR_RS11035, NATGR_RS16295

Subsystem: Glucosinolate biosynthesis